Biosynthesis of amino acids - Microbacterium galbinum
KEGG pathway mgab01230
Organism: Microbacterium galbinum (Prokaryotes > Bacteria > Actinomycetota > Microbacterium)
The steps and any description are KEGG's general ones. This genome's genes are matched to them by orthology.
Only part of this genome's gene assignments is listed here.
Class: Pathway map

Valine/isoleucine biosynthesis, pyruvate => valine / 2-oxobutanoate => isoleucine (module M00019, complete in this genome)
1) Pyruvate => (S)-2-Acetolactate. (S)-2-Acetolactate + CO2 <=> 2 Pyruvate (R00226, EC 2.2.1.6). Catalysed by acetolactate synthase I/II/III large subunit: KV396_13490; acetolactate synthase I/III small subunit: ilvN (KV396_13495).
2) (S)-2-Acetolactate <=> 3-Hydroxy-3-methyl-2-oxobutanoic acid (R05071, EC 1.1.1.86). Catalysed by ketol-acid reductoisomerase: ilvC (KV396_13500).
3) 3-Hydroxy-3-methyl-2-oxobutanoic acid => (R)-2,3-Dihydroxy-3-methylbutanoate. (R)-2,3-Dihydroxy-3-methylbutanoate + NADP+ <=> 3-Hydroxy-3-methyl-2-oxobutanoic acid + NADPH + H+ (R04440, EC 1.1.1.86). Catalysed by ketol-acid reductoisomerase: ilvC.
Alternative to steps 2-3: (S)-2-Acetolactate => (R)-2,3-Dihydroxy-3-methylbutanoate. (R)-2,3-Dihydroxy-3-methylbutanoate + NADP+ <=> (S)-2-Acetolactate + NADPH + H+ (R04439, EC 1.1.1.86). Catalysed by ketol-acid reductoisomerase: ilvC.
4) (R)-2,3-Dihydroxy-3-methylbutanoate => 3-Methyl-2-oxobutanoic acid. (R)-2,3-Dihydroxy-3-methylbutanoate <=> 3-Methyl-2-oxobutanoic acid + H2O (R04441, EC 4.2.1.9). Catalysed by dihydroxy-acid dehydratase: ilvD (KV396_06625), ilvD (KV396_13485).
5) 3-Methyl-2-oxobutanoic acid <=> L-Valine. L-Valine + 2-Oxoglutarate <=> 3-Methyl-2-oxobutanoic acid + L-Glutamate (R01214, EC 2.6.1.42). Catalysed by branched-chain amino acid aminotransferase: KV396_13550.
6) New starting compound: 2-Oxobutanoate => (S)-2-Aceto-2-hydroxybutanoate. Pyruvate + 2-Oxobutanoate <=> (S)-2-Aceto-2-hydroxybutanoate + CO2 (R08648, EC 2.2.1.6). Catalysed by acetolactate synthase I/II/III large subunit: KV396_13490; acetolactate synthase I/III small subunit: ilvN.
7) (S)-2-Aceto-2-hydroxybutanoate <=> (R)-3-Hydroxy-3-methyl-2-oxopentanoate (R05069, EC 1.1.1.86). Catalysed by ketol-acid reductoisomerase: ilvC.
8) (R)-3-Hydroxy-3-methyl-2-oxopentanoate => (R)-2,3-Dihydroxy-3-methylpentanoate. (R)-2,3-Dihydroxy-3-methylpentanoate + NADP+ <=> (R)-3-Hydroxy-3-methyl-2-oxopentanoate + NADPH + H+ (R05068, EC 1.1.1.86). Catalysed by ketol-acid reductoisomerase: ilvC.
9) (R)-2,3-Dihydroxy-3-methylpentanoate => (S)-3-Methyl-2-oxopentanoic acid. (R)-2,3-Dihydroxy-3-methylpentanoate <=> (S)-3-Methyl-2-oxopentanoic acid + H2O (R05070, EC 4.2.1.9). Catalysed by dihydroxy-acid dehydratase: ilvD.
10) (S)-3-Methyl-2-oxopentanoic acid <=> L-Isoleucine. L-Isoleucine + 2-Oxoglutarate <=> (S)-3-Methyl-2-oxopentanoic acid + L-Glutamate (R02199, EC 2.6.1.42). Catalysed by branched-chain amino acid aminotransferase: KV396_13550.

Lysine biosynthesis, succinyl-DAP pathway, aspartate => lysine (module M00016, complete in this genome)
1) L-Aspartate => 4-Phospho-L-aspartate. ATP + L-Aspartate <=> ADP + 4-Phospho-L-aspartate (R00480, EC 2.7.2.4). Catalysed by aspartate kinase: KV396_02315.
2) 4-Phospho-L-aspartate => L-Aspartate 4-semialdehyde. L-Aspartate 4-semialdehyde + Orthophosphate + NADP+ <=> 4-Phospho-L-aspartate + NADPH + H+ (R02291, EC 1.2.1.11). Catalysed by aspartate-semialdehyde dehydrogenase: KV396_02310.
3) L-Aspartate 4-semialdehyde => (2S,4S)-4-Hydroxy-2,3,4,5-tetrahydrodipicolinate. L-Aspartate 4-semialdehyde + Pyruvate <=> (2S,4S)-4-Hydroxy-2,3,4,5-tetrahydrodipicolinate + H2O (R10147, EC 4.3.3.7). Catalysed by 4-hydroxy-tetrahydrodipicolinate synthase: KV396_05005, dapA (KV396_13290).
4) (2S,4S)-4-Hydroxy-2,3,4,5-tetrahydrodipicolinate => 2,3,4,5-Tetrahydrodipicolinate. 2,3,4,5-Tetrahydrodipicolinate + NAD+ + H2O <=> (2S,4S)-4-Hydroxy-2,3,4,5-tetrahydrodipicolinate + NADH + H+ (R04198, EC 1.17.1.8). Catalysed by 4-hydroxy-tetrahydrodipicolinate reductase: dapB (KV396_13245). Alternatively: 2,3,4,5-Tetrahydrodipicolinate + NADP+ + H2O <=> (2S,4S)-4-Hydroxy-2,3,4,5-tetrahydrodipicolinate + NADPH + H+ (R04199, EC 1.17.1.8). Catalysed by 4-hydroxy-tetrahydrodipicolinate reductase: dapB.
5) 2,3,4,5-Tetrahydrodipicolinate => N-Succinyl-2-L-amino-6-oxoheptanedioate. Succinyl-CoA + 2,3,4,5-Tetrahydrodipicolinate + H2O <=> CoA + N-Succinyl-2-L-amino-6-oxoheptanedioate (R04365, EC 2.3.1.117). Catalysed by 2,3,4,5-tetrahydropyridine-2,6-dicarboxylate N-succinyltransferase: dapD (KV396_12045).
6) N-Succinyl-2-L-amino-6-oxoheptanedioate => N-Succinyl-LL-2,6-diaminoheptanedioate. N-Succinyl-LL-2,6-diaminoheptanedioate + 2-Oxoglutarate <=> N-Succinyl-2-L-amino-6-oxoheptanedioate + L-Glutamate (R04475, EC 2.6.1.17). Catalysed by acetylornithine/N-succinyldiaminopimelate aminotransferase: KV396_00670.
7) N-Succinyl-LL-2,6-diaminoheptanedioate => LL-2,6-Diaminoheptanedioate. N-Succinyl-LL-2,6-diaminoheptanedioate + H2O <=> Succinate + LL-2,6-Diaminoheptanedioate (R02734, EC 3.5.1.18). Catalysed by succinyl-diaminopimelate desuccinylase: dapE (KV396_12050).
8) LL-2,6-Diaminoheptanedioate <=> meso-2,6-Diaminoheptanedioate (R02735, EC 5.1.1.7). Catalysed by diaminopimelate epimerase: dapF (KV396_13355).
9) meso-2,6-Diaminoheptanedioate => L-Lysine. meso-2,6-Diaminoheptanedioate <=> L-Lysine + CO2 (R00451, EC 4.1.1.20). Catalysed by diaminopimelate decarboxylase: lysA (KV396_12835).

Methionine biosynthesis, aspartate => homoserine => methionine (module M00017, complete in this genome)
1) L-Aspartate => 4-Phospho-L-aspartate. Reaction R00480 (KV396_02315), as in step 1 of module M00016.
2) 4-Phospho-L-aspartate => L-Aspartate 4-semialdehyde. Reaction R02291 (KV396_02310), as in step 2 of module M00016.
3) L-Aspartate 4-semialdehyde => L-Homoserine. L-Homoserine + NAD+ <=> L-Aspartate 4-semialdehyde + NADH + H+ (R01773, EC 1.1.1.3). Catalysed by homoserine dehydrogenase: KV396_12840. Alternatively: L-Homoserine + NADP+ <=> L-Aspartate 4-semialdehyde + NADPH + H+ (R01775, EC 1.1.1.3). Catalysed by homoserine dehydrogenase: KV396_12840.
4) L-Homoserine => O-Succinyl-L-homoserine. Succinyl-CoA + L-Homoserine <=> CoA + O-Succinyl-L-homoserine (R01777, EC 2.3.1.46). Catalysed by homoserine O-acetyltransferase/O-succinyltransferase: KV396_12645.
5) O-Succinyl-L-homoserine => L-Cystathionine. O-Succinyl-L-homoserine + L-Cysteine <=> L-Cystathionine + Succinate (R03260, EC 2.5.1.48). Catalysed by cystathionine gamma-synthase: KV396_02420.
6) From the product of step 3: L-Homoserine => O-Phospho-L-homoserine. ATP + L-Homoserine <=> ADP + O-Phospho-L-homoserine (R01771, EC 2.7.1.39). Catalysed by homoserine kinase: thrB (KV396_12845).
7) O-Phospho-L-homoserine => L-Cystathionine. Reaction R13363.
8) L-Cystathionine => L-Homocysteine. L-Cystathionine + H2O <=> L-Homocysteine + Ammonia + Pyruvate (R01286, EC 4.4.1.13). Catalysed by cysteine-S-conjugate beta-lyase: KV396_15745.
9) L-Homocysteine => L-Methionine. 5-Methyltetrahydropteroyltri-L-glutamate + L-Homocysteine <=> Tetrahydropteroyltri-L-glutamate + L-Methionine (R04405, EC 2.1.1.14). Catalysed by 5-methyltetrahydropteroyltriglutamate--homocysteine methyltransferase: KV396_03745.

Histidine biosynthesis, PRPP => histidine (module M00026, complete in this genome)
1) 5-Phospho-alpha-D-ribose 1-diphosphate => 1-(5-Phospho-D-ribosyl)-ATP. 1-(5-Phospho-D-ribosyl)-ATP + Diphosphate <=> ATP + 5-Phospho-alpha-D-ribose 1-diphosphate (R01071, EC 2.4.2.17). Catalysed by ATP phosphoribosyltransferase: hisG (KV396_14595).
2) 1-(5-Phospho-D-ribosyl)-ATP => Phosphoribosyl-AMP. 1-(5-Phospho-D-ribosyl)-ATP + H2O <=> Phosphoribosyl-AMP + Diphosphate (R04035, EC 3.6.1.31). Catalysed by phosphoribosyl-ATP pyrophosphohydrolase: KV396_14600.
3) Phosphoribosyl-AMP => 5-(5-Phospho-D-ribosylaminoformimino)-1-(5-phosphoribosyl)-imidazole-4-carboxamide. Phosphoribosyl-AMP + H2O <=> 5-(5-Phospho-D-ribosylaminoformimino)-1-(5-phosphoribosyl)-imidazole-4-carboxamide (R04037, EC 3.5.4.19). Catalysed by phosphoribosyl-AMP cyclohydrolase: hisI (KV396_14585).
4) 5-(5-Phospho-D-ribosylaminoformimino)-1-(5-phosphoribosyl)-imidazole-4-carboxamide <=> N-(5'-Phospho-D-1'-ribulosylformimino)-5-amino-1-(5''-phospho-D-ribosyl)-4-imidazolecarboxamide (R04640, EC 5.3.1.16). Catalysed by phosphoribosyl isomerase A: priA (KV396_00790).
5) N-(5'-Phospho-D-1'-ribulosylformimino)-5-amino-1-(5''-phospho-D-ribosyl)-4-imidazolecarboxamide => D-erythro-1-(Imidazol-4-yl)glycerol 3-phosphate. N-(5'-Phospho-D-1'-ribulosylformimino)-5-amino-1-(5''-phospho-D-ribosyl)-4-imidazolecarboxamide + L-Glutamine <=> D-erythro-1-(Imidazol-4-yl)glycerol 3-phosphate + 1-(5'-Phosphoribosyl)-5-amino-4-imidazolecarboxamide + L-Glutamate (R04558, EC 4.3.2.10). Catalysed by imidazole glycerol-phosphate synthase subunit HisF: hisF (KV396_14590); imidazole glycerol-phosphate synthase subunit HisH: hisH (KV396_00795).
6) D-erythro-1-(Imidazol-4-yl)glycerol 3-phosphate => 3-(Imidazol-4-yl)-2-oxopropyl phosphate. D-erythro-1-(Imidazol-4-yl)glycerol 3-phosphate <=> 3-(Imidazol-4-yl)-2-oxopropyl phosphate + H2O (R03457, EC 4.2.1.19). Catalysed by imidazoleglycerol-phosphate dehydratase: hisB (KV396_00800).
7) 3-(Imidazol-4-yl)-2-oxopropyl phosphate => L-Histidinol phosphate. L-Histidinol phosphate + 2-Oxoglutarate <=> 3-(Imidazol-4-yl)-2-oxopropyl phosphate + L-Glutamate (R03243, EC 2.6.1.9). Catalysed by histidinol-phosphate aminotransferase: KV396_00805, KV396_05790.
8) L-Histidinol phosphate => L-Histidinol. L-Histidinol phosphate + H2O <=> L-Histidinol + Orthophosphate (R03013, EC 3.1.3.15). Catalysed by histidinol-phosphatase: KV396_13405.
9) L-Histidinol => L-Histidinal. L-Histidinol + NAD+ <=> L-Histidinal + NADH + H+ (R03012, EC 1.1.1.23). Catalysed by histidinol dehydrogenase: hisD (KV396_16615).
10) L-Histidinal => L-Histidine. L-Histidinal + H2O + NAD+ <=> L-Histidine + NADH + H+ (R01163, EC 1.1.1.23). Catalysed by histidinol dehydrogenase: hisD.

Shikimate pathway, phosphoenolpyruvate + erythrose-4P => chorismate (module M00022, complete in this genome)
1) Phosphoenolpyruvate + D-Erythrose 4-phosphate => 2-Dehydro-3-deoxy-D-arabino-heptonate 7-phosphate. Phosphoenolpyruvate + D-Erythrose 4-phosphate + H2O <=> 2-Dehydro-3-deoxy-D-arabino-heptonate 7-phosphate + Orthophosphate (R01826, EC 2.5.1.54). Catalysed by 3-deoxy-7-phosphoheptulonate synthase: KV396_00015.
2) 2-Dehydro-3-deoxy-D-arabino-heptonate 7-phosphate => 3-Dehydroquinate. 2-Dehydro-3-deoxy-D-arabino-heptonate 7-phosphate <=> 3-Dehydroquinate + Orthophosphate (R03083, EC 4.2.3.4). Catalysed by 3-dehydroquinate synthase: aroB (KV396_14705).
3) 3-Dehydroquinate => 3-Dehydroshikimate. 3-Dehydroquinate <=> 3-Dehydroshikimate + H2O (R03084, EC 4.2.1.10). Catalysed by 3-dehydroquinate dehydratase II: aroQ (KV396_14700).
4) 3-Dehydroshikimate => Shikimate. Shikimate + NADP+ <=> 3-Dehydroshikimate + NADPH + H+ (R02413, EC 1.1.1.25). Catalysed by shikimate dehydrogenase: KV396_06950.
5) Shikimate => Shikimate 3-phosphate. ATP + Shikimate <=> ADP + Shikimate 3-phosphate (R02412, EC 2.7.1.71). Catalysed by shikimate kinase: KV396_14710.
6) Shikimate 3-phosphate => 5-O-(1-Carboxyvinyl)-3-phosphoshikimate. Phosphoenolpyruvate + Shikimate 3-phosphate <=> Orthophosphate + 5-O-(1-Carboxyvinyl)-3-phosphoshikimate (R03460, EC 2.5.1.19). Catalysed by 3-phosphoshikimate 1-carboxyvinyltransferase: aroA (KV396_12565).
7) 5-O-(1-Carboxyvinyl)-3-phosphoshikimate => Chorismate. 5-O-(1-Carboxyvinyl)-3-phosphoshikimate <=> Chorismate + Orthophosphate (R01714, EC 4.2.3.5). Catalysed by chorismate synthase: aroC (KV396_14715).

Glycolysis, core module involving three-carbon compounds (module M00002, complete in this genome)
1) Glycerone phosphate <=> D-Glyceraldehyde 3-phosphate. D-Glyceraldehyde 3-phosphate <=> Glycerone phosphate (R01015, EC 5.3.1.1). Catalysed by triosephosphate isomerase (TIM): tpiA (KV396_16450).
2) D-Glyceraldehyde 3-phosphate <=> 3-Phospho-D-glyceroyl phosphate. D-Glyceraldehyde 3-phosphate + Orthophosphate + NAD+ <=> 3-Phospho-D-glyceroyl phosphate + NADH + H+ (R01061, EC 1.2.1.12). Catalysed by glyceraldehyde 3-phosphate dehydrogenase (phosphorylating): gap (KV396_16460).
3) 3-Phospho-D-glyceroyl phosphate <=> 3-Phospho-D-glycerate. ATP + 3-Phospho-D-glycerate <=> ADP + 3-Phospho-D-glyceroyl phosphate (R01512, EC 2.7.2.3). Catalysed by phosphoglycerate kinase: KV396_16455.
4) 3-Phospho-D-glycerate <=> 2-Phospho-D-glycerate. 2-Phospho-D-glycerate <=> 3-Phospho-D-glycerate (R01518, EC 5.4.2.11). Catalysed by 2,3-bisphosphoglycerate-dependent phosphoglycerate mutase: KV396_02060.
5) 2-Phospho-D-glycerate <=> Phosphoenolpyruvate. 2-Phospho-D-glycerate <=> Phosphoenolpyruvate + H2O (R00658, EC 4.2.1.11). Catalysed by enolase 1/2/3: eno (KV396_11585).
6) Phosphoenolpyruvate => Pyruvate. ATP + Pyruvate <=> ADP + Phosphoenolpyruvate (R00200, EC 2.7.1.40). Catalysed by pyruvate kinase: pyk (KV396_14540).

Ornithine biosynthesis, glutamate => ornithine (module M00028, complete in this genome)
1) L-Glutamate => N-Acetyl-L-glutamate. Acetyl-CoA + L-Glutamate <=> CoA + N-Acetyl-L-glutamate (R00259, EC 2.3.1.1). Catalysed by amino-acid N-acetyltransferase: KV396_03920; glutamate N-acetyltransferase / amino-acid N-acetyltransferase: argJ (KV396_00680).
2) N-Acetyl-L-glutamate => N-Acetyl-L-glutamate 5-phosphate. ATP + N-Acetyl-L-glutamate <=> ADP + N-Acetyl-L-glutamate 5-phosphate (R02649, EC 2.7.2.8). Catalysed by acetylglutamate kinase: argB (KV396_00675).
3) N-Acetyl-L-glutamate 5-phosphate => N-Acetyl-L-glutamate 5-semialdehyde. N-Acetyl-L-glutamate 5-semialdehyde + Orthophosphate + NADP+ <=> N-Acetyl-L-glutamate 5-phosphate + NADPH + H+ (R03443, EC 1.2.1.38). Catalysed by N-acetyl-gamma-glutamyl-phosphate reductase: argC (KV396_00685).
4) N-Acetyl-L-glutamate 5-semialdehyde => N-Acetylornithine. N-Acetylornithine + 2-Oxoglutarate <=> N-Acetyl-L-glutamate 5-semialdehyde + L-Glutamate (R02283, EC 2.6.1.11). Catalysed by acetylornithine/N-succinyldiaminopimelate aminotransferase: KV396_00670.
5) N-Acetylornithine => L-Ornithine. N-Acetylornithine + L-Glutamate <=> L-Ornithine + N-Acetyl-L-glutamate (R02282, EC 2.3.1.35). Catalysed by glutamate N-acetyltransferase / amino-acid N-acetyltransferase: argJ.

Pentose phosphate pathway, non-oxidative phase, fructose-6P => ribose-5P (module M00007, complete in this genome)
1) D-Fructose 6-phosphate + D-Glyceraldehyde 3-phosphate <=> D-Erythrose 4-phosphate + D-Xylulose 5-phosphate (R01067, EC 2.2.1.1). Catalysed by transketolase: tkt (KV396_15790).
2) D-Erythrose 4-phosphate + D-Fructose 6-phosphate <=> Sedoheptulose 7-phosphate + D-Glyceraldehyde 3-phosphate. Sedoheptulose 7-phosphate + D-Glyceraldehyde 3-phosphate <=> D-Erythrose 4-phosphate + D-Fructose 6-phosphate (R08575, EC 2.2.1.2). Catalysed by transaldolase: tal (KV396_15795).
3) Sedoheptulose 7-phosphate + D-Glyceraldehyde 3-phosphate <=> D-Ribose 5-phosphate + D-Xylulose 5-phosphate (R01641, EC 2.2.1.1). Catalysed by transketolase: tkt.
4) D-Xylulose 5-phosphate <=> D-Ribulose 5-phosphate. D-Ribulose 5-phosphate <=> D-Xylulose 5-phosphate (R01529, EC 5.1.3.1). Catalysed by ribulose-phosphate 3-epimerase: rpe (KV396_14605).
5) D-Ribulose 5-phosphate <=> D-Ribose 5-phosphate. D-Ribose 5-phosphate <=> D-Ribulose 5-phosphate (R01056, EC 5.3.1.6). Catalysed by ribose 5-phosphate isomerase B: KV396_06215, KV396_14145.

Formaldehyde assimilation, ribulose monophosphate pathway (module M00345, complete in this genome)
1) D-Ribulose 5-phosphate + Formaldehyde <=> D-arabino-Hex-3-ulose 6-phosphate (R05338, EC 4.1.2.43). Catalysed by 3-hexulose-6-phosphate synthase: KV396_03535.
2) D-arabino-Hex-3-ulose 6-phosphate <=> D-Fructose 6-phosphate (R05339, EC 5.3.1.27). Catalysed by 6-phospho-3-hexuloisomerase: hxlB (KV396_03530).
3) D-Fructose 6-phosphate <=> D-Fructose 1,6-bisphosphate. ATP + D-Fructose 6-phosphate <=> ADP + D-Fructose 1,6-bisphosphate (R00756, EC 2.7.1.11). Catalysed by ATP-dependent phosphofructokinase / diphosphate-dependent phosphofructokinase: KV396_13085.
4) D-Fructose 1,6-bisphosphate <=> D-Glyceraldehyde 3-phosphate. D-Fructose 1,6-bisphosphate <=> Glycerone phosphate + D-Glyceraldehyde 3-phosphate (R01068, EC 4.1.2.13). Catalysed by fructose-bisphosphate aldolase, class II: KV396_10880, fbaA (KV396_11730).

Serine biosynthesis, glycerate-3P => serine (module M00020, complete in this genome)
1) 3-Phospho-D-glycerate <=> 3-Phosphonooxypyruvate. 3-Phospho-D-glycerate + NAD+ <=> 3-Phosphonooxypyruvate + NADH + H+ (R01513, EC 1.1.1.95). Catalysed by D-3-phosphoglycerate dehydrogenase / 2-oxoglutarate reductase: KV396_04370, KV396_07480, serA (KV396_13530).
2) 3-Phosphonooxypyruvate <=> O-Phospho-L-serine. O-Phospho-L-serine + 2-Oxoglutarate <=> 3-Phosphonooxypyruvate + L-Glutamate (R04173, EC 2.6.1.52). Catalysed by phosphoserine aminotransferase: serC (KV396_01845).
3) O-Phospho-L-serine => L-Serine. O-Phospho-L-serine + H2O <=> L-Serine + Orthophosphate (R00582, EC 3.1.3.3). Catalysed by phosphoserine phosphatase: serB (KV396_15675).

Citrate cycle, first carbon oxidation, oxaloacetate => 2-oxoglutarate (module M00010, complete in this genome)
1) Oxaloacetate + Acetyl-CoA => Citrate. Citrate + CoA <=> Acetyl-CoA + H2O + Oxaloacetate (R00351, EC 2.3.3.1, 2.3.3.5). Catalysed by citrate synthase: KV396_12030; 2-methylcitrate synthase: KV396_04325.
2) Citrate => Isocitrate. Citrate <=> cis-Aconitate + H2O (R01325, EC 4.2.1.3). Catalysed by aconitate hydratase A / 2-methylisocitrate dehydratase: KV396_15160. Then: Isocitrate <=> cis-Aconitate + H2O (R01900, EC 4.2.1.3). Catalysed by aconitate hydratase A / 2-methylisocitrate dehydratase: KV396_15160. Alternatively: Citrate <=> Isocitrate (R01324, EC 4.2.1.3). Catalysed by aconitate hydratase A / 2-methylisocitrate dehydratase: KV396_15160.
3) Isocitrate => 2-Oxoglutarate. Isocitrate + NADP+ <=> Oxalosuccinate + NADPH + H+ (R01899, EC 1.1.1.42). Catalysed by isocitrate dehydrogenase: KV396_11085. Then: Oxalosuccinate <=> 2-Oxoglutarate + CO2 (R00268, EC 1.1.1.42). Catalysed by isocitrate dehydrogenase: KV396_11085. Alternatively: Isocitrate + NADP+ <=> 2-Oxoglutarate + CO2 + NADPH + H+ (R00267, EC 1.1.1.42). Catalysed by isocitrate dehydrogenase: KV396_11085.

Proline biosynthesis, glutamate => proline (module M00015, complete in this genome)
1) L-Glutamate => L-Glutamyl 5-phosphate. ATP + L-Glutamate <=> ADP + L-Glutamyl 5-phosphate (R00239, EC 2.7.2.11). Catalysed by glutamate 5-kinase: proB (KV396_16260).
2) L-Glutamyl 5-phosphate => L-Glutamate 5-semialdehyde. L-Glutamate 5-semialdehyde + Orthophosphate + NADP+ <=> L-Glutamyl 5-phosphate + NADPH + H+ (R03313, EC 1.2.1.41). Catalysed by glutamate-5-semialdehyde dehydrogenase: KV396_16255.
3) L-Glutamate 5-semialdehyde => (S)-1-Pyrroline-5-carboxylate. L-Glutamate 5-semialdehyde <=> (S)-1-Pyrroline-5-carboxylate + H2O (R03314). Non-enzymatic.
4) (S)-1-Pyrroline-5-carboxylate => L-Proline. L-Proline + NADP+ <=> (S)-1-Pyrroline-5-carboxylate + NADPH + H+ (R01251, EC 1.5.1.2). Catalysed by pyrroline-5-carboxylate reductase: proC (KV396_10285).

Arginine biosynthesis, ornithine => arginine (module M00844, complete in this genome)
1) Carbamoyl phosphate + L-Ornithine => L-Citrulline. Carbamoyl phosphate + L-Ornithine <=> Orthophosphate + L-Citrulline (R01398, EC 2.1.3.3). Catalysed by ornithine carbamoyltransferase: argF (KV396_00665).
2) L-Citrulline + L-Aspartate => N-(L-Arginino)succinate. ATP + L-Citrulline + L-Aspartate <=> AMP + Diphosphate + N-(L-Arginino)succinate (R01954, EC 6.3.4.5). Catalysed by argininosuccinate synthase: argG (KV396_07100).
3) N-(L-Arginino)succinate => L-Arginine + Fumarate. N-(L-Arginino)succinate <=> Fumarate + L-Arginine (R01086, EC 4.3.2.1). Catalysed by argininosuccinate lyase: argH (KV396_00660).

Cysteine biosynthesis, serine => cysteine (module M00021, complete in this genome)
1) L-Serine => O-Acetyl-L-serine. L-Serine + Acetyl-CoA <=> O-Acetyl-L-serine + CoA (R00586, EC 2.3.1.30). Catalysed by serine O-acetyltransferase: cysE (KV396_12865).
2) O-Acetyl-L-serine + Hydrogen sulfide => L-Cysteine. O-Acetyl-L-serine + Hydrogen sulfide <=> L-Cysteine + Acetate (R00897, EC 2.5.1.47). Catalysed by cysteine synthase: KV396_04500, cysK (KV396_12870).

Tryptophan biosynthesis, chorismate => tryptophan (module M00023, partly present)
1) Chorismate => Anthranilate. Reaction R00985 or R00986.
2) Anthranilate => N-(5-Phospho-D-ribosyl)anthranilate. N-(5-Phospho-D-ribosyl)anthranilate + Diphosphate <=> Anthranilate + 5-Phospho-alpha-D-ribose 1-diphosphate (R01073, EC 2.4.2.18). Catalysed by anthranilate phosphoribosyltransferase: trpD (KV396_16535).
3) N-(5-Phospho-D-ribosyl)anthranilate <=> 1-(2-Carboxyphenylamino)-1-deoxy-D-ribulose 5-phosphate (R03509, EC 5.3.1.24). Catalysed by phosphoribosyl isomerase A: priA.
4) 1-(2-Carboxyphenylamino)-1-deoxy-D-ribulose 5-phosphate => Indoleglycerol phosphate. 1-(2-Carboxyphenylamino)-1-deoxy-D-ribulose 5-phosphate <=> Indoleglycerol phosphate + CO2 + H2O (R03508, EC 4.1.1.48). Catalysed by indole-3-glycerol phosphate synthase: trpC (KV396_14570).
5) Indoleglycerol phosphate => L-Tryptophan. L-Serine + Indoleglycerol phosphate <=> L-Tryptophan + D-Glyceraldehyde 3-phosphate + H2O (R02722, EC 4.2.1.20). Catalysed by tryptophan synthase alpha chain: trpA (KV396_14560); tryptophan synthase beta chain: trpB (KV396_14565).

Phenylalanine biosynthesis, chorismate => phenylpyruvate => phenylalanine (module M00024, partly present)
1) Chorismate <=> Prephenate (R01715, EC 5.4.99.5). Catalysed by chorismate mutase: KV396_07205.
2) Prephenate => Phenylpyruvate. Prephenate <=> Phenylpyruvate + H2O + CO2 (R01373, EC 4.2.1.51). Catalysed by prephenate dehydratase: pheA (KV396_03990).
3) Phenylpyruvate => L-Phenylalanine. L-Phenylalanine + 2-Oxoglutarate <=> Phenylpyruvate + L-Glutamate (R00694, EC 2.6.1.1, 2.6.1.9). Catalysed by aspartate aminotransferase: KV396_02640; histidinol-phosphate aminotransferase: KV396_00805, KV396_05790.

Tyrosine biosynthesis, chorismate => HPP => tyrosine (module M00025, partly present)
1) Chorismate => Prephenate. Reaction R01715 (KV396_07205), as in step 1 of module M00024.
2) Prephenate => 3-(4-Hydroxyphenyl)pyruvate. Prephenate + NAD+ <=> 3-(4-Hydroxyphenyl)pyruvate + CO2 + NADH + H+ (R01728, EC 1.3.1.12). Catalysed by prephenate dehydrogenase: KV396_00500.
3) 3-(4-Hydroxyphenyl)pyruvate => L-Tyrosine. L-Tyrosine + 2-Oxoglutarate <=> 3-(4-Hydroxyphenyl)pyruvate + L-Glutamate (R00734, EC 2.6.1.1, 2.6.1.9). Catalysed by aspartate aminotransferase: KV396_02640; histidinol-phosphate aminotransferase: KV396_00805, KV396_05790.

Isoleucine biosynthesis, pyruvate => 2-oxobutanoate (module M00535, partly present)
1) Pyruvate => (R)-2-Methylmalate. Reaction R07399.
2) (R)-2-Methylmalate => 2-Methylmaleate. (R)-2-Methylmalate <=> 2-Methylmaleate + H2O (R03896, EC 4.2.1.35). Catalysed by 3-isopropylmalate/(R)-2-methylmalate dehydratase large subunit: leuC (KV396_13660); 3-isopropylmalate/(R)-2-methylmalate dehydratase small subunit: leuD (KV396_13665).
3) 2-Methylmaleate => D-erythro-3-Methylmalate. 2-Methylmaleate + H2O <=> D-erythro-3-Methylmalate (R03898, EC 4.2.1.35). Catalysed by 3-isopropylmalate/(R)-2-methylmalate dehydratase large subunit: leuC; 3-isopropylmalate/(R)-2-methylmalate dehydratase small subunit: leuD.
4) D-erythro-3-Methylmalate => 2-Oxobutanoate. 2-Oxobutanoate + CO2 + NADH + H+ <=> D-erythro-3-Methylmalate + NAD+ (R00994, EC 1.1.1.85). Catalysed by 3-isopropylmalate dehydrogenase: KV396_13545.

Further reactions
L-Threonine => 2-Oxobutanoate. L-Threonine <=> 2-Oxobutanoate + Ammonia (R00996, EC 4.3.1.19). Catalysed by threonine dehydratase: ilvA (KV396_11650).
L-Methionine => S-Adenosyl-L-methionine. Orthophosphate + Diphosphate + S-Adenosyl-L-methionine <=> ATP + L-Methionine + H2O (R00177, EC 2.5.1.6). Catalysed by S-adenosylmethionine synthetase: metK (KV396_14625).
S-Adenosyl-L-homocysteine => S-Ribosyl-L-homocysteine. S-Adenosyl-L-homocysteine + H2O <=> S-Ribosyl-L-homocysteine + Adenine (R00194, EC 3.2.2.9). Catalysed by adenosylhomocysteine nucleosidase: KV396_10250.
L-Arginine => L-Ornithine + Urea. L-Arginine + H2O <=> L-Ornithine + Urea (R00551, EC 3.5.3.1). Catalysed by arginase: KV396_12720.
O-Phospho-L-homoserine => L-Threonine. O-Phospho-L-homoserine + H2O <=> L-Threonine + Orthophosphate (R01466, EC 4.2.3.1). Catalysed by threonine synthase: thrC (KV396_10170).
L-Arogenate => L-Phenylalanine. L-Arogenate <=> L-Phenylalanine + H2O + CO2 (R00691, EC 4.2.1.51). Catalysed by prephenate dehydratase: pheA.
L-Serine + L-Homocysteine => L-Cystathionine. L-Serine + L-Homocysteine <=> L-Cystathionine + H2O (R01290, EC 4.2.1.22). Catalysed by cystathionine beta-synthase: KV396_02425.
D-Ribose 5-phosphate => 5-Phospho-alpha-D-ribose 1-diphosphate. ATP + D-Ribose 5-phosphate <=> AMP + 5-Phospho-alpha-D-ribose 1-diphosphate (R01049, EC 2.7.6.1). Catalysed by ribose-phosphate pyrophosphokinase: KV396_01230.
Pyruvate => Oxaloacetate. ATP + Pyruvate + HCO3- <=> ADP + Orthophosphate + Oxaloacetate (R00344, EC 6.4.1.1). Catalysed by pyruvate carboxylase: KV396_00040.
3-Methyl-2-oxobutanoic acid => alpha-Isopropylmalate. alpha-Isopropylmalate + CoA <=> Acetyl-CoA + 3-Methyl-2-oxobutanoic acid + H2O (R01213, EC 2.3.3.13). Catalysed by 2-isopropylmalate synthase: leuA (KV396_15905).
alpha-Isopropylmalate => (2R,3S)-3-Isopropylmalate. (2R,3S)-3-Isopropylmalate <=> alpha-Isopropylmalate (R10170, EC 4.2.1.33). Catalysed by 3-isopropylmalate/(R)-2-methylmalate dehydratase large subunit: leuC; 3-isopropylmalate/(R)-2-methylmalate dehydratase small subunit: leuD.
(2R,3S)-3-Isopropylmalate => 4-Methyl-2-oxopentanoate. (2R,3S)-3-Isopropylmalate + NAD+ <=> 4-Methyl-2-oxopentanoate + CO2 + NADH + H+ (R10052, EC 1.1.1.85). Catalysed by 3-isopropylmalate dehydrogenase: KV396_13545.
L-Aspartate <=> Oxaloacetate. L-Aspartate + 2-Oxoglutarate <=> Oxaloacetate + L-Glutamate (R00355, EC 2.6.1.1). Catalysed by aspartate aminotransferase: KV396_02640.
L-Glutamate => L-Glutamine. ATP + L-Glutamate + Ammonia <=> ADP + Orthophosphate + L-Glutamine (R00253, EC 6.3.1.2). Catalysed by glutamine synthetase: KV396_01685, glnA (KV396_15295), glnA (KV396_15345).
L-Glutamine => L-Glutamate. 2 L-Glutamate + NADP+ <=> L-Glutamine + 2-Oxoglutarate + NADPH + H+ (R00114, EC 1.4.1.13). Catalysed by glutamate synthase (NADPH) large chain: gltB (KV396_14550); glutamate synthase (NADPH) small chain: KV396_14545.
L-Threonine <=> Glycine. L-Threonine <=> Glycine + Acetaldehyde (R00751, EC 4.1.2.48). Catalysed by threonine aldolase: KV396_03095.
Glycine <=> L-Serine. 5,10-Methylenetetrahydrofolate + Glycine + H2O <=> Tetrahydrofolate + L-Serine (R00945, EC 2.1.2.1). Catalysed by glycine hydroxymethyltransferase: KV396_11150.
L-Serine => Pyruvate. L-Serine <=> Pyruvate + Ammonia (R00220, EC 4.3.1.17, 4.3.1.19). Catalysed by L-serine dehydratase: KV396_09900; threonine dehydratase: ilvA.
L-Ornithine => L-Proline. L-Ornithine <=> L-Proline + Ammonia (R00671, EC 4.3.1.12). Catalysed by ornithine cyclodeaminase: KV396_05340.
2-Oxoglutarate <=> L-Glutamate. L-Alanine + 2-Oxoglutarate <=> Pyruvate + L-Glutamate (R00258, EC 2.6.1.2). Catalysed by alanine-synthesizing transaminase: KV396_12510.
(S)-1-Pyrroline-5-carboxylate => L-Proline. L-Proline + NAD+ <=> (S)-1-Pyrroline-5-carboxylate + NADH + H+ (R01248, EC 1.5.1.2). Catalysed by pyrroline-5-carboxylate reductase: proC.
O-Phospho-L-serine => L-Cysteine. O-Phospho-L-serine + Hydrogen sulfide <=> L-Cysteine + Orthophosphate (R07274, EC 2.5.1.47). Catalysed by cysteine synthase: KV396_04500, cysK.
L-Histidinol => L-Histidine. L-Histidinol + 2 NAD+ + H2O <=> L-Histidine + 2 NADH + 2 H+ (R01158, EC 1.1.1.23). Catalysed by histidinol dehydrogenase: hisD.
L-Leucine <=> 4-Methyl-2-oxopentanoate. L-Leucine + 2-Oxoglutarate <=> 4-Methyl-2-oxopentanoate + L-Glutamate (R01090, EC 2.6.1.42). Catalysed by branched-chain amino acid aminotransferase: KV396_13550.

Modules complete in this genome
Valine/isoleucine biosynthesis, pyruvate => valine / 2-oxobutanoate => isoleucine (M00019)
Serine biosynthesis, glycerate-3P => serine (M00020)
Cysteine biosynthesis, serine => cysteine (M00021)
Shikimate pathway, phosphoenolpyruvate + erythrose-4P => chorismate (M00022)
Histidine biosynthesis, PRPP => histidine (M00026)
Ornithine biosynthesis, glutamate => ornithine (M00028)
Formaldehyde assimilation, ribulose monophosphate pathway (M00345)
Citrate cycle, first carbon oxidation, oxaloacetate => 2-oxoglutarate (M00010)
Glycolysis, core module involving three-carbon compounds (M00002)
PRPP biosynthesis, ribose-5P => PRPP (M00005)
Pentose phosphate pathway, non-oxidative phase, fructose-6P => ribose-5P (M00007)
Proline biosynthesis, glutamate => proline (M00015)
Lysine biosynthesis, succinyl-DAP pathway, aspartate => lysine (M00016)
Methionine biosynthesis, aspartate => homoserine => methionine (M00017)
Threonine biosynthesis, aspartate => homoserine => threonine (M00018)
Isoleucine biosynthesis, threonine => 2-oxobutanoate => isoleucine (M00570)
Leucine biosynthesis, 2-oxoisovalerate => 2-oxoisocaproate (M00432)
Arginine biosynthesis, ornithine => arginine (M00844)
